Riboflavin metabolism in an organism or community that the file does not name
Subsystem of C3R15 (sirno/niche_expansion_data), a genome-scale metabolic model of an organism or community that the file does not name. It holds 3 reactions and 3 genes.
The model file names no subsystems; reactions are grouped by the subsystem or pathway that their identifiers have in BiGG, VMH, KEGG or MetaCyc, so a group may be only a fragment of its pathway.

1. ACP1 FMN, EC 3.1.3.2
   FMN + H2O => Phosphate + Riboflavin  (cytosol)
   Genes: SEED_fig_6666666_289271_peg_242

2. GTP cyclohydrolase II
   GTP + 3 H2O => Formate + 2 H+ + Diphosphate + 2 5 Diamino 6 hydroxy 4 5 phosphoribosylamino pyrimidine  (cytosol)
   Genes: SEED_fig_6666666_289271_peg_1769

3. Diaminohydroxyphosphoribosylaminopyrimidine deaminase
   H+ + H2O + 2 5 Diamino 6 hydroxy 4 5 phosphoribosylamino pyrimidine => 5-Amino-6-(5'-phosphoribosylamino)uracil + Ammonium  (cytosol)
   Genes: SEED_fig_6666666_289271_peg_1858